Pathway: Homologous recombination - Xanthomonas sp. GW
KEGG pathway xag03440
Organism: Xanthomonas sp. GW (Prokaryotes > Bacteria > other Gammaproteobacteria > Xanthomonas)
Derived from the reference map by orthology, which does not show that the pathway is active here.
Class: Genetic Information Processing > Replication and repair

[Genes]
HEP73_02398: single-stranded-DNA-specific exonuclease RecJ [K07462; EC 3.1.-.-]
HEP73_01426: single-stranded DNA-binding protein [K03111]
HEP73_00004: DNA replication and repair protein RecF [K03629]
HEP73_02979: DNA repair protein RecO [K03584]
HEP73_03262: recombination protein RecR [K06187]
HEP73_02514: recombinase RecA [K03553]
HEP73_04232: DNA polymerase I [K02335; EC 2.7.7.7]
ruvA (HEP73_01170): Holliday junction DNA helicase RuvA [K03550]
HEP73_01172: Holliday junction branch migration DNA helicase RuvB [K03551; EC 5.6.2.4]
ruvC (HEP73_01169): Crossover junction endodeoxyribonuclease RuvC [K01159; EC 3.1.21.10]
HEP73_00968: DNA helicase RecG [K03655; EC 5.6.2.4]
HEP73_00151: exodeoxyribonuclease V subunit beta [K03582; EC 3.1.11.5]
HEP73_00150: exodeoxyribonuclease V subunit gamma [K03583; EC 3.1.11.5]
HEP73_00153: exodeoxyribonuclease V subunit alpha [K03581; EC 3.1.11.5]
dnaE (HEP73_01561): DNA polymerase III subunit alpha [K02337; EC 2.7.7.7]
HEP73_00002: DNA polymerase III subunit beta [K02338; EC 2.7.7.7]
HEP73_03264: DNA polymerase III subunit gamma/tau [K02343; EC 2.7.7.7]
HEP73_02875: DNA polymerase III subunit delta [K02340; EC 2.7.7.7]
HEP73_03242: DNA polymerase III subunit delta' [K02341; EC 2.7.7.7]
HEP73_03278: DNA polymerase III subunit epsilon [K02342; EC 2.7.7.7]
HEP73_03639: DNA polymerase III subunit chi [K02339; EC 2.7.7.7]
HEP73_00571: primosomal protein N' [K04066; EC 5.6.2.4]
